Fatty acid synthesis in Paenibacillus sp HGF7 (part 1 of 2)
Subsystem of AGORA2 Paenibacillus sp HGF7, a genome-scale metabolic model of Paenibacillus sp HGF7, version 2.01. It holds 111 reactions and 42 genes.
Reactions are grouped by the subsystem they have in other AGORA2 strains.

1. 2-methylpropionyl-ACPmalonyl-[acyl-carrier-protein] C-acyltransferase (decarboxylating), EC 2.3.1.41
   2-methylpropionyl-ACP,isobutyryl-ACP + H+ + Malonyl-[acyl-carrier protein] -> 4-methyl-3-oxo-pentanoyl-ACP + acyl carrier protein + CO2  (cytoplasm)
   Genes: (HMPREF9413_RS27030 or HMPREF9413_RS10015) and (HMPREF9413_RS09395 or HMPREF9413_RS07250 or HMPREF9413_RS10035 or HMPREF9413_RS28335)

2. 4-methyl-3-oxo-pentanoyl-ACPNADP+ oxidoreductase, EC 1.1.1.100
   4-methyl-3-oxo-pentanoyl-ACP + H+ + NADPH <-> 4-methyl-3-hydroxy-pentanoyl-ACP + NADP+  (cytoplasm)
   Genes: HMPREF9413_RS04805 or HMPREF9413_RS22565 or HMPREF9413_RS16370 or HMPREF9413_RS28320 or HMPREF9413_RS22370 or HMPREF9413_RS17570 or HMPREF9413_RS12895 or HMPREF9413_RS00270 or HMPREF9413_RS22590 or HMPREF9413_RS25390 or HMPREF9413_RS00020 or HMPREF9413_RS20295 or HMPREF9413_RS13890 or HMPREF9413_RS05925 or HMPREF9413_RS12455 or HMPREF9413_RS10025 or HMPREF9413_RS11445 or HMPREF9413_RS24590 or HMPREF9413_RS11545 or HMPREF9413_RS18650 or HMPREF9413_RS15135 or HMPREF9413_RS22570 or HMPREF9413_RS29415 or HMPREF9413_RS09200 or HMPREF9413_RS22680 or HMPREF9413_RS21340

3. 3-methylbutanoyl-ACPmalonyl-[acyl-carrier-protein] C-acyltransferase (decarboxylating), EC 2.3.1.41
   3-methylbutanoyl-ACP,isovaleryl-ACP + H+ + Malonyl-[acyl-carrier protein] -> 5-methyl-3-oxo-hexanoyl-ACP + acyl carrier protein + CO2  (cytoplasm)
   Genes: (HMPREF9413_RS27030 or HMPREF9413_RS10015) and (HMPREF9413_RS28335 or HMPREF9413_RS10035 or HMPREF9413_RS07250 or HMPREF9413_RS09395)

4. 5-methyl-3-oxo-hexanoyl-ACPNADP+ oxidoreductase, EC 1.1.1.100
   5-methyl-3-oxo-hexanoyl-ACP + H+ + NADPH <-> 5-methyl-3-hydroxy-hexanoyl-ACP + NADP+  (cytoplasm)
   Genes: HMPREF9413_RS10025 or HMPREF9413_RS11445 or HMPREF9413_RS12455 or HMPREF9413_RS11545 or HMPREF9413_RS24590 or HMPREF9413_RS18650 or HMPREF9413_RS29415 or HMPREF9413_RS09200 or HMPREF9413_RS22680 or HMPREF9413_RS21340 or HMPREF9413_RS22570 or HMPREF9413_RS15135 or HMPREF9413_RS28320 or HMPREF9413_RS16370 or HMPREF9413_RS22565 or HMPREF9413_RS04805 or HMPREF9413_RS17570 or HMPREF9413_RS22370 or HMPREF9413_RS12895 or HMPREF9413_RS00270 or HMPREF9413_RS22590 or HMPREF9413_RS25390 or HMPREF9413_RS05925 or HMPREF9413_RS13890 or HMPREF9413_RS20295 or HMPREF9413_RS00020

5. 5-methyl-3-hydroxy-hexanoyl-ACP hydro-lyase, EC 4.2.1.59
   5-methyl-3-hydroxy-hexanoyl-ACP -> 5-methyl-trans-hex-2-enoyl-ACP + H2O  (cytoplasm)

6. 5-methyl-trans-hex-2-enoyl-ACPNAD+ oxidoreductase (A-specific), EC 1.3.1.9
   5-methyl-trans-hex-2-enoyl-ACP + H+ + NADH -> 5-methyl-hexanoyl-ACP + NAD+  (cytoplasm)
   Genes: HMPREF9413_RS26820

7. 5-methyl-hexanoyl-ACPmalonyl-[acyl-carrier-protein] C-acyltransferase (decarboxylating), EC 2.3.1.41
   5-methyl-hexanoyl-ACP + H+ + Malonyl-[acyl-carrier protein] -> 7-methyl-3-oxo-octanoyl-ACP + acyl carrier protein + CO2  (cytoplasm)
   Genes: (HMPREF9413_RS10035 or HMPREF9413_RS28335 or HMPREF9413_RS09395 or HMPREF9413_RS07250) and (HMPREF9413_RS27030 or HMPREF9413_RS10015)

8. 7-methyl-3-oxo-octanoyl-ACPNADP+ oxidoreductase, EC 1.1.1.100
   7-methyl-3-oxo-octanoyl-ACP + H+ + NADPH <-> 7-methyl-3-hydroxy-octanoyl-ACP + NADP+  (cytoplasm)
   Genes: HMPREF9413_RS11545 or HMPREF9413_RS24590 or HMPREF9413_RS10025 or HMPREF9413_RS11445 or HMPREF9413_RS12455 or HMPREF9413_RS09200 or HMPREF9413_RS22680 or HMPREF9413_RS21340 or HMPREF9413_RS29415 or HMPREF9413_RS22570 or HMPREF9413_RS15135 or HMPREF9413_RS18650 or HMPREF9413_RS17570 or HMPREF9413_RS22370 or HMPREF9413_RS28320 or HMPREF9413_RS16370 or HMPREF9413_RS22565 or HMPREF9413_RS04805 or HMPREF9413_RS05925 or HMPREF9413_RS13890 or HMPREF9413_RS20295 or HMPREF9413_RS00020 or HMPREF9413_RS00270 or HMPREF9413_RS12895 or HMPREF9413_RS22590 or HMPREF9413_RS25390

9. 7-methyl-3-hydroxy-octanoyl-ACP hydro-lyase, EC 4.2.1.59
   7-methyl-3-hydroxy-octanoyl-ACP -> 7-methyl-trans-oct-2-enoyl-ACP + H2O  (cytoplasm)

10. 7-methyl-trans-oct-2-enoyl-ACPNAD+ oxidoreductase (A-specific), EC 1.3.1.9
   7-methyl-trans-oct-2-enoyl-ACP + H+ + NADH -> 7-methyl-octanoyl-ACP + NAD+  (cytoplasm)
   Genes: HMPREF9413_RS26820

11. 7-methyl-octanoyl-ACPmalonyl-[acyl-carrier-protein] C-acyltransferase (decarboxylating), EC 2.3.1.41
   7-methyl-octanoyl-ACP + H+ + Malonyl-[acyl-carrier protein] -> 9-methyl-3-oxo-decanoyl-ACP + acyl carrier protein + CO2  (cytoplasm)
   Genes: (HMPREF9413_RS28335 or HMPREF9413_RS10035 or HMPREF9413_RS09395 or HMPREF9413_RS07250) and (HMPREF9413_RS27030 or HMPREF9413_RS10015)

12. 9-methyl-3-oxo-decanoyl-ACPNADP+ oxidoreductase, EC 1.1.1.100
   9-methyl-3-oxo-decanoyl-ACP + H+ + NADPH <-> 9-methyl-3-hydroxy-decanoyl-ACP + NADP+  (cytoplasm)
   Genes: HMPREF9413_RS18650 or HMPREF9413_RS21340 or HMPREF9413_RS09200 or HMPREF9413_RS22680 or HMPREF9413_RS29415 or HMPREF9413_RS15135 or HMPREF9413_RS22570 or HMPREF9413_RS12455 or HMPREF9413_RS11445 or HMPREF9413_RS10025 or HMPREF9413_RS11545 or HMPREF9413_RS24590 or HMPREF9413_RS00270 or HMPREF9413_RS25390 or HMPREF9413_RS12895 or HMPREF9413_RS22590 or HMPREF9413_RS13890 or HMPREF9413_RS05925 or HMPREF9413_RS00020 or HMPREF9413_RS20295 or HMPREF9413_RS28320 or HMPREF9413_RS16370 or HMPREF9413_RS04805 or HMPREF9413_RS22565 or HMPREF9413_RS22370 or HMPREF9413_RS17570

13. 9-methyl-3-hydroxy-decanoyl-ACP hydro-lyase, EC 4.2.1.59
   9-methyl-3-hydroxy-decanoyl-ACP -> 9-methyl-trans-dec-2-enoyl-ACP + H2O  (cytoplasm)

14. 9-methyl-trans-dec-2-enoyl-ACPNAD+ oxidoreductase (A-specific), EC 1.3.1.9
   9-methyl-trans-dec-2-enoyl-ACP + H+ + NADH -> 9-methyl-decanoyl-ACP + NAD+  (cytoplasm)
   Genes: HMPREF9413_RS26820

15. 9-methyl-decanoyl-ACPmalonyl-[acyl-carrier-protein] C-acyltransferase (decarboxylating), EC 2.3.1.41
   9-methyl-decanoyl-ACP + H+ + Malonyl-[acyl-carrier protein] -> 11-methyl-3-oxo-dodecanoyl-ACP + acyl carrier protein + CO2  (cytoplasm)
   Genes: (HMPREF9413_RS10015 or HMPREF9413_RS27030) and (HMPREF9413_RS28335 or HMPREF9413_RS10035 or HMPREF9413_RS07250 or HMPREF9413_RS09395)

16. 11-methyl-3-oxo-dodecanoyl-ACPNADP+ oxidoreductase, EC 1.1.1.100
   11-methyl-3-oxo-dodecanoyl-ACP + H+ + NADPH <-> 11-methyl-3-hydroxy-dodecanoyl-ACP + NADP+  (cytoplasm)
   Genes: HMPREF9413_RS09200 or HMPREF9413_RS22680 or HMPREF9413_RS29415 or HMPREF9413_RS21340 or HMPREF9413_RS15135 or HMPREF9413_RS22570 or HMPREF9413_RS18650 or HMPREF9413_RS11545 or HMPREF9413_RS24590 or HMPREF9413_RS12455 or HMPREF9413_RS10025 or HMPREF9413_RS11445 or HMPREF9413_RS13890 or HMPREF9413_RS05925 or HMPREF9413_RS20295 or HMPREF9413_RS00020 or HMPREF9413_RS22590 or HMPREF9413_RS00270 or HMPREF9413_RS12895 or HMPREF9413_RS25390 or HMPREF9413_RS17570 or HMPREF9413_RS22370 or HMPREF9413_RS28320 or HMPREF9413_RS16370 or HMPREF9413_RS04805 or HMPREF9413_RS22565

17. 11-methyl-3-hydroxy-dodecanoyl-ACP hydro-lyase, EC 4.2.1.59
   11-methyl-3-hydroxy-dodecanoyl-ACP -> 11-methyl-trans-dodec-2-enoyl-ACP + H2O  (cytoplasm)

18. 11-methyl-trans-dodec-2-enoyl-ACPNAD+ oxidoreductase (A-specific), EC 1.3.1.9
   11-methyl-trans-dodec-2-enoyl-ACP + H+ + NADH -> 11-methyl-dodecanoyl-ACP + NAD+  (cytoplasm)
   Genes: HMPREF9413_RS26820

19. 11-methyl-dodecanoyl-ACPmalonyl-[acyl-carrier-protein] C-acyltransferase (decarboxylating), EC 2.3.1.41
   11-methyl-dodecanoyl-ACP + H+ + Malonyl-[acyl-carrier protein] -> 13-methyl-3-oxo-tetra-decanoyl-ACP + acyl carrier protein + CO2  (cytoplasm)
   Genes: (HMPREF9413_RS10015 or HMPREF9413_RS27030) and (HMPREF9413_RS09395 or HMPREF9413_RS07250 or HMPREF9413_RS10035 or HMPREF9413_RS28335)

20. 13-methyl-3-oxo-tetra-decanoyl-ACPNADP+ oxidoreductase, EC 1.1.1.100
   13-methyl-3-oxo-tetra-decanoyl-ACP + H+ + NADPH <-> 13-methyl-3-hydroxy-tetra-decanoyl-ACP + NADP+  (cytoplasm)
   Genes: HMPREF9413_RS22370 or HMPREF9413_RS17570 or HMPREF9413_RS04805 or HMPREF9413_RS22565 or HMPREF9413_RS28320 or HMPREF9413_RS16370 or HMPREF9413_RS00020 or HMPREF9413_RS20295 or HMPREF9413_RS13890 or HMPREF9413_RS05925 or HMPREF9413_RS22590 or HMPREF9413_RS00270 or HMPREF9413_RS12895 or HMPREF9413_RS25390 or HMPREF9413_RS24590 or HMPREF9413_RS11545 or HMPREF9413_RS12455 or HMPREF9413_RS11445 or HMPREF9413_RS10025 or HMPREF9413_RS15135 or HMPREF9413_RS22570 or HMPREF9413_RS22680 or HMPREF9413_RS09200 or HMPREF9413_RS29415 or HMPREF9413_RS21340 or HMPREF9413_RS18650

21. 13-methyl-3-hydroxy-tetra-decanoyl-ACP hydro-lyase, EC 4.2.1.59
   13-methyl-3-hydroxy-tetra-decanoyl-ACP -> 13-methyl-trans-tetra-dec-2-enoyl-ACP + H2O  (cytoplasm)

22. 13-methyl-trans-tetra-dec-2-enoyl-ACPNAD+ oxidoreductase (A-specific), EC 1.3.1.9
   13-methyl-trans-tetra-dec-2-enoyl-ACP + H+ + NADH -> 13-methyl-tetra-decanoyl-ACP + NAD+  (cytoplasm)
   Genes: HMPREF9413_RS26820

23. 13-methyl-tetra-decanoyl-ACPmalonyl-[acyl-carrier-protein] C-acyltransferase (decarboxylating), EC 2.3.1.41
   13-methyl-tetra-decanoyl-ACP + H+ + Malonyl-[acyl-carrier protein] -> 15-methyl-3-oxo-hexa-decanoyl-ACP + acyl carrier protein + CO2  (cytoplasm)
   Genes: (HMPREF9413_RS09395 or HMPREF9413_RS07250 or HMPREF9413_RS28335 or HMPREF9413_RS10035) and (HMPREF9413_RS10015 or HMPREF9413_RS27030)

24. 15-methyl-3-oxo-hexa-decanoyl-ACPNADP+ oxidoreductase, EC 1.1.1.100
   15-methyl-3-oxo-hexa-decanoyl-ACP + H+ + NADPH <-> 15-methyl-3-hydroxy-hexa-decanoyl-ACP + NADP+  (cytoplasm)
   Genes: HMPREF9413_RS18650 or HMPREF9413_RS22570 or HMPREF9413_RS15135 or HMPREF9413_RS09200 or HMPREF9413_RS29415 or HMPREF9413_RS22680 or HMPREF9413_RS21340 or HMPREF9413_RS11445 or HMPREF9413_RS10025 or HMPREF9413_RS12455 or HMPREF9413_RS24590 or HMPREF9413_RS11545 or HMPREF9413_RS12895 or HMPREF9413_RS00270 or HMPREF9413_RS22590 or HMPREF9413_RS25390 or HMPREF9413_RS00020 or HMPREF9413_RS20295 or HMPREF9413_RS05925 or HMPREF9413_RS13890 or HMPREF9413_RS22565 or HMPREF9413_RS04805 or HMPREF9413_RS28320 or HMPREF9413_RS16370 or HMPREF9413_RS22370 or HMPREF9413_RS17570

25. 15-methyl-3-hydroxy-hexa-decanoyl-ACP hydro-lyase, EC 4.2.1.59
   15-methyl-3-hydroxy-hexa-decanoyl-ACP -> 15-methyl-trans-hexa-dec-2-enoyl-ACP + H2O  (cytoplasm)

26. 15-methyl-trans-hexa-dec-2-enoyl-ACPNAD+ oxidoreductase (A-specific), EC 1.3.1.9
   15-methyl-trans-hexa-dec-2-enoyl-ACP + H+ + NADH -> 15-methyl-hexa-decanoyl-ACP + NAD+  (cytoplasm)
   Genes: HMPREF9413_RS26820

27. 4-methyl-3-oxo-hexanoyl-ACPmalonyl-[acyl-carrier-protein] C-acyltransferase (decarboxylating), EC 2.3.1.41
   2-methylbutanoyl-ACP,2-methylbutyryl-ACP + H+ + Malonyl-[acyl-carrier protein] -> 4-methyl-3-oxo-hexanoyl-ACP + acyl carrier protein + CO2  (cytoplasm)
   Genes: (HMPREF9413_RS10035 or HMPREF9413_RS28335 or HMPREF9413_RS09395 or HMPREF9413_RS07250) and (HMPREF9413_RS10015 or HMPREF9413_RS27030)

28. 4-methyl-3-oxo-hexanoyl-ACPNADP+ oxidoreductase, EC 1.1.1.100
   4-methyl-3-oxo-hexanoyl-ACP + H+ + NADPH <-> 4-methyl-3-hydroxy-hexanoyl-ACP + NADP+  (cytoplasm)
   Genes: HMPREF9413_RS22565 or HMPREF9413_RS04805 or HMPREF9413_RS28320 or HMPREF9413_RS16370 or HMPREF9413_RS17570 or HMPREF9413_RS22370 or HMPREF9413_RS25390 or HMPREF9413_RS00270 or HMPREF9413_RS12895 or HMPREF9413_RS22590 or HMPREF9413_RS00020 or HMPREF9413_RS20295 or HMPREF9413_RS05925 or HMPREF9413_RS13890 or HMPREF9413_RS10025 or HMPREF9413_RS11445 or HMPREF9413_RS12455 or HMPREF9413_RS24590 or HMPREF9413_RS11545 or HMPREF9413_RS18650 or HMPREF9413_RS22570 or HMPREF9413_RS15135 or HMPREF9413_RS09200 or HMPREF9413_RS21340 or HMPREF9413_RS22680 or HMPREF9413_RS29415

29. 4-methyl-3-hydroxy-hexanoyl-ACP hydro-lyase, EC 4.2.1.59
   4-methyl-3-hydroxy-hexanoyl-ACP -> 4-methyl-trans-hex-2-enoyl-ACP + H2O  (cytoplasm)

30. 4-methyl-trans-hex-2-enoyl-ACPNAD+ oxidoreductase (A-specific), EC 1.3.1.9
   4-methyl-trans-hex-2-enoyl-ACP + H+ + NADH -> 4-methyl-hexanoyl-ACP + NAD+  (cytoplasm)
   Genes: HMPREF9413_RS26820

31. 4-methyl-hexanoyl-ACPmalonyl-[acyl-carrier-protein] C-acyltransferase (decarboxylating), EC 2.3.1.41
   4-methyl-hexanoyl-ACP + H+ + Malonyl-[acyl-carrier protein] -> 6-methyl-3-oxo-octanoyl-ACP + acyl carrier protein + CO2  (cytoplasm)
   Genes: (HMPREF9413_RS07250 or HMPREF9413_RS09395 or HMPREF9413_RS10035 or HMPREF9413_RS28335) and (HMPREF9413_RS27030 or HMPREF9413_RS10015)

32. 6-methyl-3-oxo-octanoyl-ACPNADP+ oxidoreductase, EC 1.1.1.100
   6-methyl-3-oxo-octanoyl-ACP + H+ + NADPH <-> 6-methyl-3-hydroxy-octanoyl-ACP + NADP+  (cytoplasm)
   Genes: HMPREF9413_RS16370 or HMPREF9413_RS28320 or HMPREF9413_RS22565 or HMPREF9413_RS04805 or HMPREF9413_RS22370 or HMPREF9413_RS17570 or HMPREF9413_RS00270 or HMPREF9413_RS25390 or HMPREF9413_RS12895 or HMPREF9413_RS22590 or HMPREF9413_RS05925 or HMPREF9413_RS13890 or HMPREF9413_RS20295 or HMPREF9413_RS00020 or HMPREF9413_RS10025 or HMPREF9413_RS11445 or HMPREF9413_RS12455 or HMPREF9413_RS11545 or HMPREF9413_RS24590 or HMPREF9413_RS18650 or HMPREF9413_RS09200 or HMPREF9413_RS22680 or HMPREF9413_RS21340 or HMPREF9413_RS29415 or HMPREF9413_RS22570 or HMPREF9413_RS15135

33. 6-methyl-3-hydroxy-octanoyl-ACP hydro-lyase, EC 4.2.1.59
   6-methyl-3-hydroxy-octanoyl-ACP -> 6-methyl-trans-oct-2-enoyl-ACP + H2O  (cytoplasm)

34. 6-methyl-trans-oct-2-enoyl-ACPNAD+ oxidoreductase (A-specific), EC 1.3.1.9
   6-methyl-trans-oct-2-enoyl-ACP + H+ + NADH -> 6-methyl-octanoyl-ACP + NAD+  (cytoplasm)
   Genes: HMPREF9413_RS26820

35. 6-methyl-octanoyl-ACPmalonyl-[acyl-carrier-protein] C-acyltransferase (decarboxylating), EC 2.3.1.41
   6-methyl-octanoyl-ACP + H+ + Malonyl-[acyl-carrier protein] -> 8-methyl-3-oxo-decanoyl-ACP + acyl carrier protein + CO2  (cytoplasm)
   Genes: (HMPREF9413_RS10035 or HMPREF9413_RS28335 or HMPREF9413_RS09395 or HMPREF9413_RS07250) and (HMPREF9413_RS27030 or HMPREF9413_RS10015)

36. 8-methyl-3-oxo-decanoyl-ACPNADP+ oxidoreductase, EC 1.1.1.100
   8-methyl-3-oxo-decanoyl-ACP + H+ + NADPH <-> 8-methyl-3-hydroxy-decanoyl-ACP + NADP+  (cytoplasm)
   Genes: HMPREF9413_RS24590 or HMPREF9413_RS11545 or HMPREF9413_RS11445 or HMPREF9413_RS10025 or HMPREF9413_RS12455 or HMPREF9413_RS22570 or HMPREF9413_RS15135 or HMPREF9413_RS22680 or HMPREF9413_RS09200 or HMPREF9413_RS29415 or HMPREF9413_RS21340 or HMPREF9413_RS18650 or HMPREF9413_RS17570 or HMPREF9413_RS22370 or HMPREF9413_RS22565 or HMPREF9413_RS04805 or HMPREF9413_RS28320 or HMPREF9413_RS16370 or HMPREF9413_RS20295 or HMPREF9413_RS00020 or HMPREF9413_RS05925 or HMPREF9413_RS13890 or HMPREF9413_RS00270 or HMPREF9413_RS12895 or HMPREF9413_RS25390 or HMPREF9413_RS22590

37. 8-methyl-3-hydroxy-decanoyl-ACP hydro-lyase, EC 4.2.1.59
   8-methyl-3-hydroxy-decanoyl-ACP -> 8-methyl-trans-dec-2-enoyl-ACP + H2O  (cytoplasm)

38. 8-methyl-trans-dec-2-enoyl-ACPNAD+ oxidoreductase (A-specific), EC 1.3.1.9
   8-methyl-trans-dec-2-enoyl-ACP + H+ + NADH -> 8-methyl-decanoyl-ACP + NAD+  (cytoplasm)
   Genes: HMPREF9413_RS26820

39. 8-methyl-decanoyl-ACPmalonyl-[acyl-carrier-protein] C-acyltransferase (decarboxylating), EC 2.3.1.41
   8-methyl-decanoyl-ACP + H+ + Malonyl-[acyl-carrier protein] -> 10-methyl-3-oxo-dodecanoyl-ACP + acyl carrier protein + CO2  (cytoplasm)
   Genes: (HMPREF9413_RS10015 or HMPREF9413_RS27030) and (HMPREF9413_RS10035 or HMPREF9413_RS28335 or HMPREF9413_RS07250 or HMPREF9413_RS09395)

40. 10-methyl-3-oxo-dodecanoyl-ACPNADP+ oxidoreductase, EC 1.1.1.100
   10-methyl-3-oxo-dodecanoyl-ACP + H+ + NADPH <-> 10-methyl-3-hydroxy-dodecanoyl-ACP + NADP+  (cytoplasm)
   Genes: HMPREF9413_RS22590 or HMPREF9413_RS00270 or HMPREF9413_RS12895 or HMPREF9413_RS25390 or HMPREF9413_RS00020 or HMPREF9413_RS20295 or HMPREF9413_RS13890 or HMPREF9413_RS05925 or HMPREF9413_RS04805 or HMPREF9413_RS22565 or HMPREF9413_RS28320 or HMPREF9413_RS16370 or HMPREF9413_RS17570 or HMPREF9413_RS22370 or HMPREF9413_RS18650 or HMPREF9413_RS15135 or HMPREF9413_RS22570 or HMPREF9413_RS09200 or HMPREF9413_RS22680 or HMPREF9413_RS21340 or HMPREF9413_RS29415 or HMPREF9413_RS12455 or HMPREF9413_RS11445 or HMPREF9413_RS10025 or HMPREF9413_RS24590 or HMPREF9413_RS11545

41. 10-methyl-3-hydroxy-dodecanoyl-ACP hydro-lyase, EC 4.2.1.59
   10-methyl-3-hydroxy-dodecanoyl-ACP -> 10-methyl-trans-dodec-2-enoyl-ACP + H2O  (cytoplasm)

42. 10-methyl-trans-dodec-2-enoyl-ACPNAD+ oxidoreductase (A-specific), EC 1.3.1.9
   10-methyl-trans-dodec-2-enoyl-ACP + H+ + NADH -> 10-methyl-dodecanoyl-ACP + NAD+  (cytoplasm)
   Genes: HMPREF9413_RS26820

43. 10-methyl-dodecanoyl-ACPmalonyl-[acyl-carrier-protein] C-acyltransferase (decarboxylating), EC 2.3.1.41
   10-methyl-dodecanoyl-ACP + H+ + Malonyl-[acyl-carrier protein] -> 12-methyl-3-oxo-tetra-decanoyl-ACP + acyl carrier protein + CO2  (cytoplasm)
   Genes: (HMPREF9413_RS10015 or HMPREF9413_RS27030) and (HMPREF9413_RS10035 or HMPREF9413_RS28335 or HMPREF9413_RS07250 or HMPREF9413_RS09395)

44. 12-methyl-3-oxo-tetra-decanoyl-ACPNADP+ oxidoreductase, EC 1.1.1.100
   12-methyl-3-oxo-tetra-decanoyl-ACP + H+ + NADPH <-> 12-methyl-3-hydroxy-tetra-decanoyl-ACP + NADP+  (cytoplasm)
   Genes: HMPREF9413_RS17570 or HMPREF9413_RS22370 or HMPREF9413_RS16370 or HMPREF9413_RS28320 or HMPREF9413_RS04805 or HMPREF9413_RS22565 or HMPREF9413_RS13890 or HMPREF9413_RS05925 or HMPREF9413_RS20295 or HMPREF9413_RS00020 or HMPREF9413_RS12895 or HMPREF9413_RS00270 or HMPREF9413_RS22590 or HMPREF9413_RS25390 or HMPREF9413_RS11545 or HMPREF9413_RS24590 or HMPREF9413_RS12455 or HMPREF9413_RS10025 or HMPREF9413_RS11445 or HMPREF9413_RS21340 or HMPREF9413_RS09200 or HMPREF9413_RS22680 or HMPREF9413_RS29415 or HMPREF9413_RS15135 or HMPREF9413_RS22570 or HMPREF9413_RS18650

45. 12-methyl-3-hydroxy-tetra-decanoyl-ACP hydro-lyase, EC 4.2.1.59
   12-methyl-3-hydroxy-tetra-decanoyl-ACP -> 12-methyl-trans-tetra-dec-2-enoyl-ACP + H2O  (cytoplasm)

46. 12-methyl-trans-tetra-dec-2-enoyl-ACPNAD+ oxidoreductase (A-specific), EC 1.3.1.9
   12-methyl-trans-tetra-dec-2-enoyl-ACP + H+ + NADH -> 12-methyl-tetra-decanoyl-ACP + NAD+  (cytoplasm)
   Genes: HMPREF9413_RS26820

47. 12-methyl-tetra-decanoyl-ACPmalonyl-[acyl-carrier-protein] C-acyltransferase (decarboxylating), EC 2.3.1.41
   12-methyl-tetra-decanoyl-ACP + H+ + Malonyl-[acyl-carrier protein] -> 14-methyl-3-oxo-hexa-decanoyl-ACP + acyl carrier protein + CO2  (cytoplasm)
   Genes: (HMPREF9413_RS27030 or HMPREF9413_RS10015) and (HMPREF9413_RS07250 or HMPREF9413_RS09395 or HMPREF9413_RS28335 or HMPREF9413_RS10035)

48. 14-methyl-3-oxo-hexa-decanoyl-ACPNADP+ oxidoreductase, EC 1.1.1.100
   14-methyl-3-oxo-hexa-decanoyl-ACP + H+ + NADPH <-> 14-methyl-3-hydroxy-hexa-decanoyl-ACP + NADP+  (cytoplasm)
   Genes: HMPREF9413_RS09200 or HMPREF9413_RS21340 or HMPREF9413_RS22680 or HMPREF9413_RS29415 or HMPREF9413_RS15135 or HMPREF9413_RS22570 or HMPREF9413_RS18650 or HMPREF9413_RS11545 or HMPREF9413_RS24590 or HMPREF9413_RS12455 or HMPREF9413_RS10025 or HMPREF9413_RS11445 or HMPREF9413_RS13890 or HMPREF9413_RS05925 or HMPREF9413_RS20295 or HMPREF9413_RS00020 or HMPREF9413_RS12895 or HMPREF9413_RS00270 or HMPREF9413_RS25390 or HMPREF9413_RS22590 or HMPREF9413_RS22370 or HMPREF9413_RS17570 or HMPREF9413_RS28320 or HMPREF9413_RS16370 or HMPREF9413_RS04805 or HMPREF9413_RS22565

49. 14-methyl-3-hydroxy-hexa-decanoyl-ACP hydro-lyase, EC 4.2.1.59
   14-methyl-3-hydroxy-hexa-decanoyl-ACP -> 14-methyl-trans-hexa-dec-2-enoyl-ACP + H2O  (cytoplasm)

50. 14-methyl-trans-hexa-dec-2-enoyl-ACPNAD+ oxidoreductase (A-specific), EC 1.3.1.9
   14-methyl-trans-hexa-dec-2-enoyl-ACP + H+ + NADH -> 14-methyl-hexa-decanoyl-ACP + NAD+  (cytoplasm)
   Genes: HMPREF9413_RS26820

51. enoyl-[acyl-carrier-protein] reductase (NADH) (n-C10:0), EC 1.3.1.9
   H+ + NADH + trans-Dec-2-enoyl-[acyl-carrier protein] -> Decanoyl-ACP (n-C10:0ACP) + NAD+  (cytoplasm)
   Genes: HMPREF9413_RS26820

52. 3-oxoacyl-[acyl-carrier-protein] synthase (n-C12:0), EC 2.3.1.41
   Decanoyl-ACP (n-C10:0ACP) + H+ + Malonyl-[acyl-carrier protein] -> 3-Oxododecanoyl-[acyl-carrier protein] + acyl carrier protein + CO2  (cytoplasm)
   Genes: (HMPREF9413_RS10035 or HMPREF9413_RS28335 or HMPREF9413_RS07250 or HMPREF9413_RS09395) and (HMPREF9413_RS10015 or HMPREF9413_RS27030)

53. 3-oxoacyl-[acyl-carrier-protein] reductase (n-C12:0), EC 1.1.1.100
   3-Oxododecanoyl-[acyl-carrier protein] + H+ + NADPH <-> (R)-3-Hydroxydodecanoyl-[acyl-carrier protein] + NADP+  (cytoplasm)
   Genes: HMPREF9413_RS04805 or HMPREF9413_RS22565 or HMPREF9413_RS28320 or HMPREF9413_RS16370 or HMPREF9413_RS17570 or HMPREF9413_RS22370 or HMPREF9413_RS22590 or HMPREF9413_RS00270 or HMPREF9413_RS12895 or HMPREF9413_RS25390 or HMPREF9413_RS20295 or HMPREF9413_RS00020 or HMPREF9413_RS13890 or HMPREF9413_RS05925 or HMPREF9413_RS12455 or HMPREF9413_RS11445 or HMPREF9413_RS10025 or HMPREF9413_RS24590 or HMPREF9413_RS11545 or HMPREF9413_RS18650 or HMPREF9413_RS15135 or HMPREF9413_RS22570 or HMPREF9413_RS29415 or HMPREF9413_RS09200 or HMPREF9413_RS22680 or HMPREF9413_RS21340

54. 10-methyl-trans-undec-2-enoyl-ACPNAD+ oxidoreductase (A-specific), EC 1.3.1.9
   10-methyl-trans-undec-2-enoyl-ACP + H+ + NADH -> 10-methyl-undecanoyl-ACP + NAD+  (cytoplasm)
   Genes: HMPREF9413_RS26820

55. 10-methyl-undecanoyl-ACPmalonyl-[acyl-carrier-protein] C-acyltransferase (decarboxylating), EC 2.3.1.41
   10-methyl-undecanoyl-ACP + H+ + Malonyl-[acyl-carrier protein] -> 12-methyl-3-oxo-tridecanoyl-ACP + acyl carrier protein + CO2  (cytoplasm)
   Genes: (HMPREF9413_RS10015 or HMPREF9413_RS27030) and (HMPREF9413_RS07250 or HMPREF9413_RS09395 or HMPREF9413_RS28335 or HMPREF9413_RS10035)

56. 12-methyl-3-oxo-tridecanoyl-ACPNADP+ oxidoreductase, EC 1.1.1.100
   12-methyl-3-oxo-tridecanoyl-ACP + H+ + NADPH <-> 12-methyl-3-hydroxy-tridecanoyl-ACP + NADP+  (cytoplasm)
   Genes: HMPREF9413_RS22370 or HMPREF9413_RS17570 or HMPREF9413_RS22565 or HMPREF9413_RS04805 or HMPREF9413_RS28320 or HMPREF9413_RS16370 or HMPREF9413_RS00020 or HMPREF9413_RS20295 or HMPREF9413_RS05925 or HMPREF9413_RS13890 or HMPREF9413_RS22590 or HMPREF9413_RS00270 or HMPREF9413_RS12895 or HMPREF9413_RS25390 or HMPREF9413_RS24590 or HMPREF9413_RS11545 or HMPREF9413_RS11445 or HMPREF9413_RS10025 or HMPREF9413_RS12455 or HMPREF9413_RS22570 or HMPREF9413_RS15135 or HMPREF9413_RS09200 or HMPREF9413_RS21340 or HMPREF9413_RS22680 or HMPREF9413_RS29415 or HMPREF9413_RS18650